De Novo Triacylglycerol Biosynthesis TG(18:2(9Z,12Z)/18:2(9Z,12Z)/20:3(8Z,11Z,14Z)) (SMP0086244, PW087263)

Organism: Caenorhabditis elegans
Category: Metabolic

Summary:
A triglyceride (TG, triacylglycerol, TAG, or triacylglyceride) is an ester derived from glycerol and three fatty acids. Triglycerides are the main constituents of body fat in humans and other animals, as well as vegetable fat (Wikipedia). De novo biosynthesis of triglycerides is also known as the phosphatidic acid pathway. All membrane-localized enzymes are coloured dark green in the image. First, dihydroxyacetone phosphate (or glycerone phosphate) from glycolysis is used by the cytoplasmic enzyme glycerol-3-phosphate dehydrogenase [NAD(+)] to synthesize sn-glycerol 3-phosphate. Second, the mitochondrial outer membrane enzyme glycerol-3-phosphate acyltransferase esterifies an acyl-group to the sn-1 position of sn-glycerol 3-phosphate to form 1-acyl-sn-glycerol 3-phosphate (lysophosphatidic acid or LPA). The next three steps are localized to the endoplasmic reticulum membrane. The enzyme 1-acyl-sn-glycerol-3-phosphate acyltransferase converts LPA into phosphatidic acid (1,2-diacyl-sn-glycerol 3-phosphate) by esterifying an acyl-group to the sn-2 position of the glycerol backbone. Next, phosphatidate phosphatase catalyzes the conversion of phosphatidic acid into diacylglycerol. Last, the enzyme diacylglycerol O-acyltransferase synthesizes triacylglycerol from diacylglycerol and a fatty acyl-CoA.

Steps:
1. NADH + Dihydroxyacetone phosphate + Hydrogen Ion => NAD + Glycerol 3-phosphate; catalysed by Glycerol-3-phosphate dehydrogenase [NAD(+)], cytoplasmic (gpdh-2)
2. Linoleoyl-CoA + Glycerol 3-phosphate => Coenzyme A + LPA(18:2(9Z,12Z)/0:0); catalysed by Probable glycerol-3-phosphate acyltransferase, mitochondrial (acl-6)
3. Transport: LPA(18:2(9Z,12Z)/0:0) [Mitochondrial Outer Membrane] => LPA(18:2(9Z,12Z)/0:0) [Endoplasmic Reticulum Membrane]
4. Linoleoyl-CoA + LPA(18:2(9Z,12Z)/0:0) => Coenzyme A + PA(18:2(9Z,12Z)/18:2(9Z,12Z)); catalysed by Putative 1-acyl-sn-glycerol-3-phosphate acyltransferase acl-1 (acl-1)
5. Water + PA(18:2(9Z,12Z)/18:2(9Z,12Z)) => DG(18:2(9Z,12Z)/18:2(9Z,12Z)/0:0) + Phosphate; catalysed by LiPIN (Mammalian lipodystrophy associated) homolog (lpin-1)
6. DG(18:2(9Z,12Z)/18:2(9Z,12Z)/0:0) + Dihomo-gamma-Linolenoyl-CoA => Coenzyme A + TG(18:2(9Z,12Z)/18:2(9Z,12Z)/20:3(8Z,11Z,14Z))[iso3]; catalysed by O-acyltransferase (mboa-2)

Linked pathways:
Glycolysis via Dihydroxyacetone phosphate

Proteins:
Probable glycerol-3-phosphate dehydrogenase 2 (gpdh-2, P34517); O-acyltransferase (mboa-2, Q9NCE1); LiPIN (Mammalian lipodystrophy associated) homolog (lpin-1, Q9XXT5); Putative 1-acyl-sn-glycerol-3-phosphate acyltransferase acl-1 (acl-1, Q93841); Probable glycerol-3-phosphate acyltransferase, mitochondrial (acl-6, Q22949)

Metabolites:
Coenzyme A; DG(18:2(9Z,12Z)/18:2(9Z,12Z)/0:0); Dihomo-gamma-Linolenoyl-CoA; Dihydroxyacetone phosphate; Glycerol 3-phosphate; Hydrogen Ion; LPA(18:2(9Z,12Z)/0:0); Linoleoyl-CoA; NAD; NADH; PA(18:2(9Z,12Z)/18:2(9Z,12Z)); Phosphate; TG(18:2(9Z,12Z)/18:2(9Z,12Z)/20:3(8Z,11Z,14Z))[iso3]; Water